The Consensus Genome-Scale Metabolic Model of Yeast (hongzhonglu/digital_cell_course): genome-scale metabolic model of Saccharomyces cerevisiae S288C
File BY4741_Unstressed_1784042189_BY52.xml in the GitHub repository hongzhonglu/digital_cell_course.

The model has 2239 reactions, 2090 metabolites and 669 genes. Metabolites by compartment: cytoplasm 670, extracellular 278, endoplasmic reticulum membrane 230, mitochondrion 189, lipid particle 120, mitochondrial membrane 108, endoplasmic reticulum 90, cell envelope 89, nucleus 63, Golgi membrane 62, vacuolar membrane 61, Golgi 55, vacuole 39, peroxisome 36.

Subsystems (reactions, genes):
- Exchange reaction: 273, 0
- Transport [c, e]: 190, 85
- SLIME reaction: 188, 0
- Glycerolipid metabolism: 107, 14
- Transport [c, m]: 102, 22
- Glycerophospholipid metabolism: 79, 12
- Transport [erm, lp]: 78, 0
- Transport [c, erm]: 72, 3
- Inositol phosphate metabolism: 67, 8
- Purine metabolism: 60, 38
- Transport [ce, erm]: 52, 1
- Transport [c, n]: 49, 0
- Pyrimidine metabolism: 42, 20
- Transport [er, g]: 40, 0
- Transport [erm, vm]: 40, 0
- Transport [c, lp]: 34, 0
- Transport [c, v]: 32, 9
- Transport [erm, gm]: 32, 1
- Transport [c, ce]: 30, 5
- Transport [erm, mm]: 30, 0
- Transport [c, p]: 28, 1
- Transport [c, er]: 27, 3
- tRNA metabolism: 25, 25
- Glycolysis / gluconeogenesis: 24, 38
- Fatty acid ester pathway: 24, 22
- Cysteine and methionine metabolism: 22, 23
- Biosynthesis of unsaturated fatty acids: 21, 5
- Glycine, serine and threonine metabolism: 20, 19
- Valine, leucine and isoleucine metabolism: 17, 9
- Steroid biosynthesis: 17, 13
- Arginine and proline metabolism: 17, 10
- Phenylalanine, tyrosine and tryptophan biosynthesis: 16, 13
- Transport [c, mm]: 15, 1
- Porphyrin and chlorophyll metabolism: 13, 21
- Citrate cycle (TCA cycle): 13, 19
- Transport [c, vm]: 13, 0
- Riboflavin metabolism: 12, 13
- Pentose phosphate pathway: 12, 17
- Transport [c, g]: 12, 1
- Sulfur metabolism: 11, 9
- Complex alcohol metabolism: 11, 12
- Histidine metabolism: 10, 7
- Pantothenate and coa biosynthesis: 10, 10
- Folate biosynthesis: 10, 7
- Terpenoid backbone biosynthesis: 10, 9
- Thiamine metabolism: 10, 6
- Dipeptidases: 10, 2
- Tryptophan metabolism: 9, 9
- Fatty acid biosynthesis: 9, 8
- Oxidative phosphorylation: 9, 53
- Growth: 9, 0
- Starch and sucrose metabolism: 8, 25
- Lysine metabolism: 8, 13
- Tyrosine metabolism: 8, 6
- Nicotinate and nicotinamide metabolism: 8, 12
- Transport [erm, n]: 8, 0
- Transport [vm, gm]: 8, 0
- Transport [vm, ce]: 8, 0
- Alanine, aspartate and glutamate metabolism: 7, 9
- One carbon pool by folate: 7, 4
- Pyruvate metabolism: 7, 13
- Arginine biosynthesis: 7, 6
- Glutathione metabolism: 7, 14
- N-glycan biosynthesis: 6, 17
- Glyoxylate and dicarboxylate metabolism: 6, 2
- Transport [c, gm]: 6, 0
- Galactose metabolism: 5, 2
- Nitrogen metabolism: 5, 1
- Transport [p, m]: 5, 0
- Phenylalanine metabolism: 4, 7
- Beta-alanine metabolism: 4, 3
- Sphingolipid metabolism: 4, 1
- Fructose and mannose metabolism: 4, 3
- Transport [erm, er]: 4, 0
- Transport [m, mm]: 4, 2
- Alternate carbon metabolism: 4, 0
- Ubiquinone and other terpenoid-quinone biosynthesis: 3, 0
- Amino sugar and nucleotide sugar metabolism: 3, 3
- Pentose and glucuronate interconversions: 3, 0
- Vitamin b6 metabolism: 2, 1
- Biotin metabolism: 2, 1
- Butanoate metabolism: 2, 3
- Fatty acid degradation: 2, 1
- C5-branched dibasic acid metabolism: 2, 0
- Taurine and hypotaurine metabolism: 2, 0
- Propanoate metabolism: 1, 0
- Transport [m, v]: 1, 2
- Superoxide metabolism: 1, 1

Biomass reaction biomass pseudoreaction: 55.3 ATP + 55.3 H2O + lipid + protein + carbohydrate + RNA + DNA + cofactor + ion => 55.3 ADP + biomass + 55.3 H+ + 55.3 phosphate